AGORA2 Cutibacterium acnes HL001PA1: Vitamin B2 metabolism
Organism: Cutibacterium acnes HL001PA1
13 reactions and 14 genes.

1. 3,4-Dihydroxy-2-butanone-4-phosphate synthase, EC 4.1.99.12
   D-ribulose 5-phosphate(2-) -> 3,4-dihydroxy-2-butanone 4-phosphate + Formate + proton  (cytosol)
   Genes: 765105.8.290_7.peg

2. riboflavin synthase, EC 2.5.1.9
   4-(1-D-Ribitylamino)-5-aminouracil + 3,4-dihydroxy-2-butanone 4-phosphate -> 6,7-Dimethyl-8-(1-D-ribityl)lumazine + 2 Water + hydrogenphosphate  (cytosol)
   Genes: 765105.8.289_8.peg

3. riboflavin synthase, EC 2.5.1.9
   2 6,7-Dimethyl-8-(1-D-ribityl)lumazine -> 4-(1-D-Ribitylamino)-5-aminouracil + Riboflavin  (cytosol)
   Genes: 765105.8.291_10.peg

4. Riboflavin Kinase, EC 2.7.1.26
   ATP + Riboflavin -> ADP + FMN + proton  (cytosol)
   Genes: 765105.8.607_17_19.peg

5. FMN Adenylyltransferase, EC 2.7.7.2
   ATP + FMN + proton -> Flavin adenine dinucleotide oxidized + Diphosphate  (cytosol)
   Genes: 765105.8.607_17_19.peg

6. diaminohydroxyphosphoribosylaminopryrimidine deaminase (25drapp), EC 3.5.4.26
   2,5-Diamino-6-(ribosylamino)-4-(3H)-pyrimidinone 5-phosphate + Water + proton -> 5-Amino-6-(5-phosphoribosylamino)uracil + Ammonium  (cytosol)
   Genes: 765105.8.292_2_5.peg

7. 5-amino-6-(5-phosphoribosylamino)uracil reductase, EC 1.1.1.193
   5-Amino-6-(5-phosphoribosylamino)uracil + proton + Nicotinamide adenine dinucleotide phosphate - reduced -> 5-Amino-6-(5-phosphoribitylamino)uracil + Nicotinamide adenine dinucleotide phosphate  (cytosol)
   Genes: 765105.8.292_2_5.peg

8. pyrimidine phosphatase, EC 3.1.3.-
   5-Amino-6-(5-phosphoribitylamino)uracil + Water -> 4-(1-D-Ribitylamino)-5-aminouracil + hydrogenphosphate  (cytosol)

9. Ferroxidase, EC 1.16.3.1
   4 Fe2+ + 4 proton + O2 -> 4 Fe3+ + 2 Water  (cytosol)
   Genes: HMPREF9603_RS10040

10. GTP cyclohydrolase II, EC 3.5.4.25
   GTP + 3 Water -> 2,5-Diamino-6-hydroxy-4-(5-phosphoribosylamino)-pyrimidine + Formate + 2 proton + Diphosphate  (cytosol)
   Genes: 765105.8.290_7.peg

11. diaminohydroxyphosphoribosylaminopyrimidine deaminase, EC 3.5.4.26
   2,5-Diamino-6-hydroxy-4-(5-phosphoribosylamino)-pyrimidine + Water + proton -> 5-Amino-6-(5-phosphoribosylamino)uracil + Ammonium  (cytosol)
   Genes: (WP_002514517.1 or HMPREF9603_RS09395) and HMPREF9603_RS09395

12. GTP diphosphokinase, EC 2.7.6.5
   ATP + GTP -> AMP + Guanosine 3-diphosphate 5-triphosphate + proton  (cytosol)
   Genes: HMPREF9603_RS06110 or WP_002513547.1

13. 5-Nucleotidase (dTMP), EC 3.1.3.35, 3.1.3.5, 3.1.3.89
   Water + NMN -> hydrogenphosphate + N-Ribosylnicotinamide  (cytosol)
   Genes: HMPREF9603_RS10200 or HMPREF9603_RS10210 or HMPREF9603_RS10205 or HMPREF9603_RS12045